Transport in an organism or community that the file does not name (part 7 of 103)
Subsystem of modelKMX_Insulin (edkerk/pcSecYeastSpecies), a genome-scale metabolic model of an organism or community that the file does not name. It holds 21468 reactions and 269 genes.
The model file names no subsystems; reactions are grouped by the subsystem or pathway that their identifiers have in BiGG, VMH, KEGG or MetaCyc, so a group may be only a fragment of its pathway.

reaction | equation | compartment | EC | gene rule | PMID
KLMA_10689_GPI_removal of the unsaturated acyl chain at the sn-2 position of diacylglycerol to form lyso-GPI_Per1p | H2O[endoplasmic reticulum] + KLMA_10689_GPI_G2 [endoplasmic reticulum] → oleate [endoplasmic reticulum] + KLMA_10689_GPI_G3 [endoplasmic reticulum] | several | - | - | -
KLMA_10689_GPI_C26 saturated acyl chain is transferred to the sn-2 position_Gup1p | hexacosanoyl-CoA [endoplasmic reticulum] + KLMA_10689_GPI_G3 [endoplasmic reticulum] → H+[endoplasmic reticulum] + coenzyme A[endoplasmic reticulum] + KLMA_10689_GPI_G4 [endoplasmic reticulum] | several | - | - | -
KLMA_10689_GPI_the lipid moiety is further changed to ceramide consisting of PHS with a hydroxy-C26 fatty acid_Cwh43p_Gpi7p_Mcd4p_complex | ceramide-3(C26) [endoplasmic reticulum] + KLMA_10689_GPI_G4 [endoplasmic reticulum] → 1,2-diacyl-sn-glycerol[endoplasmic reticulum] + KLMA_10689_GPI_G5 [endoplasmic reticulum] | several | - | - | -
KLMA_10689_GPI_removes a PEtN on the second mannose_Ted1p | H2O[endoplasmic reticulum] + KLMA_10689_GPI_G5 [endoplasmic reticulum] → O-phosphoethanolamine [endoplasmic reticulum] + KLMA_10689_GPI_G6 [endoplasmic reticulum] | several | - | - | -
KLMA_10689_GPI_G6_M9_ER demanosylation_s_ERAD3A_sec_Mns1p_complex | H2O[endoplasmic reticulum] + KLMA_10689_GPI_G6_M9_misf_G1 [endoplasmic reticulum] → D-mannose [endoplasmic reticulum] + KLMA_10689_GPI_G6_M9_misf_G2 [endoplasmic reticulum] | several | - | - | -
KLMA_10689_GPI_G6_M9_ERNG_FL_NG_Htm1p_Pdi1P complex ER demanosylation | H2O[endoplasmic reticulum] + KLMA_10689_GPI_G6_M9_misf_G2 [endoplasmic reticulum] → D-mannose [endoplasmic reticulum] + KLMA_10689_GPI_G6_M9_misf_G3 [endoplasmic reticulum] | several | - | - | -
KLMA 10689 GPI G6 M9 GPImisfoldII | H2O[endoplasmic reticulum] + KLMA_10689_GPI_G6_M9_misf_G3 [endoplasmic reticulum] → 6-O-2-O-alpha-D-mannosyl-(1-2)-{alpha-D-mannosyl-2-O-((2-aminoethyl)phosphoryl)-(1-2)-alpha-D-mannosyl-(1-6)-2-O-((2-aminoethyl)phosphoryl)-alpha-D-mannosyl-(1-4)-alpha-D-glucosaminyl}-O-inositol-P-ceramide C (C26) [endoplasmic reticulum] + KLMA_10689_GPI_G6_M9_misf_G4 [endoplasmic reticulum] | several | - | - | -
KLMA_30107_GPI_GPI transfer using sugar and lipid dispatched from misfolded GPI protein_GPIR_complex | 6-O-2-O-alpha-D-mannosyl-(1-2)-{alpha-D-mannosyl-2-O-((2-aminoethyl)phosphoryl)-(1-2)-alpha-D-mannosyl-(1-6)-2-O-((2-aminoethyl)phosphoryl)-alpha-D-mannosyl-(1-4)-alpha-D-glucosaminyl}-O-inositol-P-ceramide C (C26) [endoplasmic reticulum] + KLMA_30107 [endoplasmic reticulum] → H2O[endoplasmic reticulum] + KLMA_30107_GPI_G6 [endoplasmic reticulum] | several | - | - | -
KLMA_30107_GPI_G6_OG_EROG_Pmt2p_Pmt5p_Pmt1p_Pmt6p_Pmt4p_Pmt3p_complex ER O-glycosylation | 3 dolichyl D-mannosyl phosphate [endoplasmic reticulum] + KLMA_30107_GPI_G6 [endoplasmic reticulum] → 3 dolichyl phosphate[endoplasmic reticulum] + KLMA_30107_GPI_G6_OG_M1 [endoplasmic reticulum] | several | - | - | -
KLMA_30107_GPI_G6_OG_M1_ERNG_NG_OSTC_complex ER N-glycosylation | 2 Glucose(3)Mannose(9)GlucoseNAc(2)-PP-dolichol [endoplasmic reticulum] + KLMA_30107_GPI_G6_OG_M1 [endoplasmic reticulum] → 2 dolichyl phosphate[endoplasmic reticulum] + KLMA_30107_GPI_G6_OG_M1_G3M9 [endoplasmic reticulum] | several | - | - | -
KLMA_30107_GPI_G6_OG_M1_ERNG_FLI_NG_Cwh41p_complex ER Glycan trimming I | 2 H2O[endoplasmic reticulum] + KLMA_30107_GPI_G6_OG_M1_G3M9 [endoplasmic reticulum] → 2 D-glucose[endoplasmic reticulum] + KLMA_30107_GPI_G6_OG_M1_G2M9 [endoplasmic reticulum] | several | - | - | -
KLMA_30107_GPI_G6_OG_M1_ERNG_FLII_NG_Rot2p_complex ER Glycan trimming II | 2 H2O[endoplasmic reticulum] + KLMA_30107_GPI_G6_OG_M1_G2M9 [endoplasmic reticulum] → 2 D-glucose[endoplasmic reticulum] + KLMA_30107_GPI_G6_OG_M1_G1M9 [endoplasmic reticulum] | several | - | - | -
KLMA_30107_GPI_G6_OG_M1_ERNG_FLIII_NG_Rot2p_complex ER Glycan trimming III | 2 H2O[endoplasmic reticulum] + KLMA_30107_GPI_G6_OG_M1_G1M9 [endoplasmic reticulum] → 2 D-glucose[endoplasmic reticulum] + KLMA_30107_GPI_G6_OG_M1_M9 [endoplasmic reticulum] | several | - | - | -
KLMA_30107_GPI_G6_OG_M1_ERNG_FLIV_NG_Mns1p_complex ER demanosylation I | 2 H2O[endoplasmic reticulum] + KLMA_30107_GPI_G6_OG_M1_M9 [endoplasmic reticulum] → 2 D-mannose [endoplasmic reticulum] + KLMA_30107_GPI_G6_OG_M1_M8 [endoplasmic reticulum] | several | - | - | -
KLMA_30107_GPI_G6_OG_M1_M8_COPII_GPI_ERGL1C_sec_Sec12p_Sar1p_Sec23p_Sec24p_Emp24p_Erp1p_Erp2p_Erv25p_Bos1p_Bet1p_complex Pre budding complex forming for GPI-anchored proteins | H2O[endoplasmic reticulum] + GTP [endoplasmic reticulum] + KLMA_30107_GPI_G6_OG_M1_M8 [endoplasmic reticulum] → H+[endoplasmic reticulum] + GDP [endoplasmic reticulum] + phosphate [endoplasmic reticulum] + KLMA_30107_GPI_G6_OG_M1_M8_GPI_G1_COP [endoplasmic reticulum] | several | - | - | -
KLMA_30107_GPI_G6_OG_M1_M8_COPII_GPI_ERGLB_Sec13p_Sec31p_Sec16p_Sed4p_Sec5p_Sec17p COPII formation | KLMA_30107_GPI_G6_OG_M1_M8_GPI_G1_COP [endoplasmic reticulum] → KLMA 30107 GPI G6 OG M1 M8 GPI G2 COP [cytoplasm] | several | - | - | -
KLMA_30107_GPI_G6_OG_M1_M8_COPII_GPI_ERGLB_Ypt1p_Uso1p_bug1p_Bet3p_Bet5p_Trs20p_Trs23p_Trs31p_Trs33p COPII fusion | H2O [cytoplasm] + GTP [cytoplasm] + KLMA 30107 GPI G6 OG M1 M8 GPI G2 COP [cytoplasm] → H+ [cytoplasm] + phosphate [cytoplasm] + GDP [cytoplasm] + KLMA 30107 GPI G6 OG M1 M8[Golgi] [Golgi] | several | - | - | -
KLMA 30107 GPI G6 OG M1 M9 ERAD misfold sec Kar2p complex | 13 H2O[endoplasmic reticulum] + 13 ATP [endoplasmic reticulum] + KLMA_30107_GPI_G6_OG_M1_M9 [endoplasmic reticulum] → 13 H+[endoplasmic reticulum] + 13 phosphate [endoplasmic reticulum] + 13 ADP [endoplasmic reticulum] + KLMA_30107_GPI_G6_OG_M1_M9_misf [endoplasmic reticulum] | several | - | - | -
KLMA 10689 GPI G6 M9 cycle accumulation sec acc kar2p complex | 70 H2O[endoplasmic reticulum] + 70 ATP [endoplasmic reticulum] + KLMA_10689_GPI_G6_M9_misf2 [endoplasmic reticulum] → 70 H+[endoplasmic reticulum] + 70 phosphate [endoplasmic reticulum] + 70 ADP [endoplasmic reticulum] + KLMA_10689_GPI_G6_M9_misfolding_acc [endoplasmic reticulum] | several | - | - | -
KLMA 10707 OG M1 ERAD misfold sec Kar2p complex | 11 H2O[endoplasmic reticulum] + 11 ATP [endoplasmic reticulum] + KLMA_10707_OG_M1 [endoplasmic reticulum] → 11 H+[endoplasmic reticulum] + 11 phosphate [endoplasmic reticulum] + 11 ADP [endoplasmic reticulum] + KLMA_10707_OG_M1_misf [endoplasmic reticulum] | several | - | - | -
KLMA 10707 OG M1 cycle accumulation sec acc kar2p complex | 110 H2O[endoplasmic reticulum] + 110 ATP [endoplasmic reticulum] + KLMA_10707_OG_M1_misf2 [endoplasmic reticulum] → 110 H+[endoplasmic reticulum] + 110 phosphate [endoplasmic reticulum] + 110 ADP [endoplasmic reticulum] + KLMA_10707_OG_M1_misfolding_acc [endoplasmic reticulum] | several | - | - | -
KLMA_10707_OG_M1_COPII_TransM_ERGL1B_sec_Sec12p_Sar1p_Sec23p_Sec24p_Bet1p_Bos1p_complex Pre budding complex forming for soluble proteins | H2O[endoplasmic reticulum] + GTP [endoplasmic reticulum] + KLMA_10707_OG_M1 [endoplasmic reticulum] → H+[endoplasmic reticulum] + GDP [endoplasmic reticulum] + phosphate [endoplasmic reticulum] + KLMA_10707_OG_M1_COP_coated [endoplasmic reticulum] | several | - | - | -
KLMA_10707_OG_M1_COPII_common_ERGLA_Sec12p_Sar1p_Sec23p_Sec24p_Erv29p COPII formation | KLMA_10707_OG_M1_COP_coated [endoplasmic reticulum] → KLMA 10707 OG M1 COP coated [cytoplasm] | several | - | - | -
KLMA_10707_OG_M1_COPII_common_ERGLA_Ypt1p_Uso1p_bug1p_Bet3p_Bet5p_Trs20p_Trs23p_Trs31p_Trs33p COPII fusion | H2O [cytoplasm] + GTP [cytoplasm] + KLMA 10707 OG M1 COP coated [cytoplasm] → H+ [cytoplasm] + phosphate [cytoplasm] + GDP [cytoplasm] + KLMA 10707 OG M1[Golgi] [Golgi] | several | - | - | -
KLMA_10710_M9_ER demanosylation_s_ERAD3A_sec_Mns1p_complex | 5 H2O[endoplasmic reticulum] + KLMA_10710_M9_misf_G1 [endoplasmic reticulum] → 5 D-mannose [endoplasmic reticulum] + KLMA_10710_M9_misf_G2 [endoplasmic reticulum] | several | - | - | -
KLMA_10710_M9_ERNG_FL_NG_Htm1p_Pdi1P complex ER demanosylation | 5 H2O[endoplasmic reticulum] + KLMA_10710_M9_misf_G2 [endoplasmic reticulum] → 5 D-mannose [endoplasmic reticulum] + KLMA_10710_M9_misf_G3 [endoplasmic reticulum] | several | - | - | -
KLMA 10710 M9 cycle accumulation sec acc kar2p complex | 300 H2O[endoplasmic reticulum] + 300 ATP [endoplasmic reticulum] + KLMA_10710_M9_misf2 [endoplasmic reticulum] → 300 H+[endoplasmic reticulum] + 300 phosphate [endoplasmic reticulum] + 300 ADP [endoplasmic reticulum] + KLMA_10710_M9_misfolding_acc [endoplasmic reticulum] | several | - | - | -
KLMA 10717 ERAD misfold sec Kar2p complex | 4 H2O[endoplasmic reticulum] + 4 ATP [endoplasmic reticulum] + KLMA_10717 [endoplasmic reticulum] → 4 H+[endoplasmic reticulum] + 4 phosphate [endoplasmic reticulum] + 4 ADP [endoplasmic reticulum] + KLMA_10717_misf [endoplasmic reticulum] | several | - | - | -
KLMA 10717 cycle accumulation sec acc kar2p complex | 40 H2O[endoplasmic reticulum] + 40 ATP [endoplasmic reticulum] + KLMA_10717_misf2 [endoplasmic reticulum] → 40 H+[endoplasmic reticulum] + 40 phosphate [endoplasmic reticulum] + 40 ADP [endoplasmic reticulum] + KLMA_10717_misfolding_acc [endoplasmic reticulum] | several | - | - | -
KLMA_10717_COPII_TransM_ERGL1B_sec_Sec12p_Sar1p_Sec23p_Sec24p_Bet1p_Bos1p_complex Pre budding complex forming for soluble proteins | H2O[endoplasmic reticulum] + GTP [endoplasmic reticulum] + KLMA_10717 [endoplasmic reticulum] → H+[endoplasmic reticulum] + GDP [endoplasmic reticulum] + phosphate [endoplasmic reticulum] + KLMA_10717_COP_coated [endoplasmic reticulum] | several | - | - | -
KLMA_10717_COPII_common_ERGLA_Sec12p_Sar1p_Sec23p_Sec24p_Erv29p COPII formation | KLMA_10717_COP_coated [endoplasmic reticulum] → KLMA 10717 COP coated [cytoplasm] | several | - | - | -
KLMA_10717_COPII_common_ERGLA_Ypt1p_Uso1p_bug1p_Bet3p_Bet5p_Trs20p_Trs23p_Trs31p_Trs33p COPII fusion | H2O [cytoplasm] + GTP [cytoplasm] + KLMA 10717 COP coated [cytoplasm] → H+ [cytoplasm] + phosphate [cytoplasm] + GDP [cytoplasm] + KLMA_10717[Golgi] [Golgi] | several | - | - | -
KLMA 10739 ERAD misfold sec Kar2p complex | 11 H2O[endoplasmic reticulum] + 11 ATP [endoplasmic reticulum] + KLMA_10739 [endoplasmic reticulum] → 11 H+[endoplasmic reticulum] + 11 phosphate [endoplasmic reticulum] + 11 ADP [endoplasmic reticulum] + KLMA_10739_misf [endoplasmic reticulum] | several | - | - | -
KLMA 10739 cycle accumulation sec acc kar2p complex | 110 H2O[endoplasmic reticulum] + 110 ATP [endoplasmic reticulum] + KLMA_10739_misf2 [endoplasmic reticulum] → 110 H+[endoplasmic reticulum] + 110 phosphate [endoplasmic reticulum] + 110 ADP [endoplasmic reticulum] + KLMA_10739_misfolding_acc [endoplasmic reticulum] | several | - | - | -
KLMA_10739_COPII_TransM_ERGL1B_sec_Sec12p_Sar1p_Sec23p_Sec24p_Bet1p_Bos1p_complex Pre budding complex forming for soluble proteins | H2O[endoplasmic reticulum] + GTP [endoplasmic reticulum] + KLMA_10739 [endoplasmic reticulum] → H+[endoplasmic reticulum] + GDP [endoplasmic reticulum] + phosphate [endoplasmic reticulum] + KLMA_10739_COP_coated [endoplasmic reticulum] | several | - | - | -
KLMA_10739_COPII_common_ERGLA_Sec12p_Sar1p_Sec23p_Sec24p_Erv29p COPII formation | KLMA_10739_COP_coated [endoplasmic reticulum] → KLMA 10739 COP coated [cytoplasm] | several | - | - | -
KLMA_10739_COPII_common_ERGLA_Ypt1p_Uso1p_bug1p_Bet3p_Bet5p_Trs20p_Trs23p_Trs31p_Trs33p COPII fusion | H2O [cytoplasm] + GTP [cytoplasm] + KLMA 10739 COP coated [cytoplasm] → H+ [cytoplasm] + phosphate [cytoplasm] + GDP [cytoplasm] + KLMA_10739[Golgi] [Golgi] | several | - | - | -
KLMA_10762_M9_ER demanosylation_s_ERAD3A_sec_Mns1p_complex | 2 H2O[endoplasmic reticulum] + KLMA_10762_M9_misf_G1 [endoplasmic reticulum] → 2 D-mannose [endoplasmic reticulum] + KLMA_10762_M9_misf_G2 [endoplasmic reticulum] | several | - | - | -
KLMA_10762_M9_ERNG_FL_NG_Htm1p_Pdi1P complex ER demanosylation | 2 H2O[endoplasmic reticulum] + KLMA_10762_M9_misf_G2 [endoplasmic reticulum] → 2 D-mannose [endoplasmic reticulum] + KLMA_10762_M9_misf_G3 [endoplasmic reticulum] | several | - | - | -
KLMA 10762 M9 cycle accumulation sec acc kar2p complex | 70 H2O[endoplasmic reticulum] + 70 ATP [endoplasmic reticulum] + KLMA_10762_M9_misf2 [endoplasmic reticulum] → 70 H+[endoplasmic reticulum] + 70 phosphate [endoplasmic reticulum] + 70 ADP [endoplasmic reticulum] + KLMA_10762_M9_misfolding_acc [endoplasmic reticulum] | several | - | - | -
KLMA 10782 OG M1 ERAD misfold sec Kar2p complex | 8 H2O[endoplasmic reticulum] + 8 ATP [endoplasmic reticulum] + KLMA_10782_OG_M1 [endoplasmic reticulum] → 8 H+[endoplasmic reticulum] + 8 phosphate [endoplasmic reticulum] + 8 ADP [endoplasmic reticulum] + KLMA_10782_OG_M1_misf [endoplasmic reticulum] | several | - | - | -
KLMA 10782 OG M1 cycle accumulation sec acc kar2p complex | 80 H2O[endoplasmic reticulum] + 80 ATP [endoplasmic reticulum] + KLMA_10782_OG_M1_misf2 [endoplasmic reticulum] → 80 H+[endoplasmic reticulum] + 80 phosphate [endoplasmic reticulum] + 80 ADP [endoplasmic reticulum] + KLMA_10782_OG_M1_misfolding_acc [endoplasmic reticulum] | several | - | - | -
KLMA_10782_OG_M1_COPII_TransM_ERGL1B_sec_Sec12p_Sar1p_Sec23p_Sec24p_Bet1p_Bos1p_complex Pre budding complex forming for soluble proteins | H2O[endoplasmic reticulum] + GTP [endoplasmic reticulum] + KLMA_10782_OG_M1 [endoplasmic reticulum] → H+[endoplasmic reticulum] + GDP [endoplasmic reticulum] + phosphate [endoplasmic reticulum] + KLMA_10782_OG_M1_COP_coated [endoplasmic reticulum] | several | - | - | -
KLMA_10782_OG_M1_COPII_common_ERGLA_Sec12p_Sar1p_Sec23p_Sec24p_Erv29p COPII formation | KLMA_10782_OG_M1_COP_coated [endoplasmic reticulum] → KLMA 10782 OG M1 COP coated [cytoplasm] | several | - | - | -
KLMA_10782_OG_M1_COPII_common_ERGLA_Ypt1p_Uso1p_bug1p_Bet3p_Bet5p_Trs20p_Trs23p_Trs31p_Trs33p COPII fusion | H2O [cytoplasm] + GTP [cytoplasm] + KLMA 10782 OG M1 COP coated [cytoplasm] → H+ [cytoplasm] + phosphate [cytoplasm] + GDP [cytoplasm] + KLMA 10782 OG M1[Golgi] [Golgi] | several | - | - | -
KLMA_10787_DSB_PDI_BIP_NEFS_complex Formation of folding complex with Kar2ATP and disulfide bond formation | 11.725 H2O[endoplasmic reticulum] + 11.725 ATP [endoplasmic reticulum] + KLMA_10787 [endoplasmic reticulum] → 11.725 H+[endoplasmic reticulum] + 11.725 phosphate [endoplasmic reticulum] + 11.725 ADP [endoplasmic reticulum] + KLMA_10787_Kar2ATPcplx [endoplasmic reticulum] | several | - | - | -
KLMA 10788 ERAD misfold sec Kar2p complex | 11 H2O[endoplasmic reticulum] + 11 ATP [endoplasmic reticulum] + KLMA_10788 [endoplasmic reticulum] → 11 H+[endoplasmic reticulum] + 11 phosphate [endoplasmic reticulum] + 11 ADP [endoplasmic reticulum] + KLMA_10788_misf [endoplasmic reticulum] | several | - | - | -
KLMA 10788 cycle accumulation sec acc kar2p complex | 110 H2O[endoplasmic reticulum] + 110 ATP [endoplasmic reticulum] + KLMA_10788_misf2 [endoplasmic reticulum] → 110 H+[endoplasmic reticulum] + 110 phosphate [endoplasmic reticulum] + 110 ADP [endoplasmic reticulum] + KLMA_10788_misfolding_acc [endoplasmic reticulum] | several | - | - | -
KLMA_10788_COPII_TransM_ERGL1B_sec_Sec12p_Sar1p_Sec23p_Sec24p_Bet1p_Bos1p_complex Pre budding complex forming for soluble proteins | H2O[endoplasmic reticulum] + GTP [endoplasmic reticulum] + KLMA_10788 [endoplasmic reticulum] → H+[endoplasmic reticulum] + GDP [endoplasmic reticulum] + phosphate [endoplasmic reticulum] + KLMA_10788_COP_coated [endoplasmic reticulum] | several | - | - | -
KLMA_10788_COPII_common_ERGLA_Sec12p_Sar1p_Sec23p_Sec24p_Erv29p COPII formation | KLMA_10788_COP_coated [endoplasmic reticulum] → KLMA 10788 COP coated [cytoplasm] | several | - | - | -
KLMA_10788_COPII_common_ERGLA_Ypt1p_Uso1p_bug1p_Bet3p_Bet5p_Trs20p_Trs23p_Trs31p_Trs33p COPII fusion | H2O [cytoplasm] + GTP [cytoplasm] + KLMA 10788 COP coated [cytoplasm] → H+ [cytoplasm] + phosphate [cytoplasm] + GDP [cytoplasm] + KLMA_10788[Golgi] [Golgi] | several | - | - | -
KLMA 10789 ERAD misfold sec Kar2p complex | 15 H2O[endoplasmic reticulum] + 15 ATP [endoplasmic reticulum] + KLMA_10789 [endoplasmic reticulum] → 15 H+[endoplasmic reticulum] + 15 phosphate [endoplasmic reticulum] + 15 ADP [endoplasmic reticulum] + KLMA_10789_misf [endoplasmic reticulum] | several | - | - | -
KLMA 10789 cycle accumulation sec acc kar2p complex | 150 H2O[endoplasmic reticulum] + 150 ATP [endoplasmic reticulum] + KLMA_10789_misf2 [endoplasmic reticulum] → 150 H+[endoplasmic reticulum] + 150 phosphate [endoplasmic reticulum] + 150 ADP [endoplasmic reticulum] + KLMA_10789_misfolding_acc [endoplasmic reticulum] | several | - | - | -
KLMA_10789_COPII_TransM_ERGL1B_sec_Sec12p_Sar1p_Sec23p_Sec24p_Bet1p_Bos1p_complex Pre budding complex forming for soluble proteins | H2O[endoplasmic reticulum] + GTP [endoplasmic reticulum] + KLMA_10789 [endoplasmic reticulum] → H+[endoplasmic reticulum] + GDP [endoplasmic reticulum] + phosphate [endoplasmic reticulum] + KLMA_10789_COP_coated [endoplasmic reticulum] | several | - | - | -
KLMA_10789_COPII_common_ERGLA_Sec12p_Sar1p_Sec23p_Sec24p_Erv29p COPII formation | KLMA_10789_COP_coated [endoplasmic reticulum] → KLMA 10789 COP coated [cytoplasm] | several | - | - | -
KLMA_10789_COPII_common_ERGLA_Ypt1p_Uso1p_bug1p_Bet3p_Bet5p_Trs20p_Trs23p_Trs31p_Trs33p COPII fusion | H2O [cytoplasm] + GTP [cytoplasm] + KLMA 10789 COP coated [cytoplasm] → H+ [cytoplasm] + phosphate [cytoplasm] + GDP [cytoplasm] + KLMA_10789[Golgi] [Golgi] | several | - | - | -
KLMA_10811_M9_ER demanosylation_s_ERAD3A_sec_Mns1p_complex | 3 H2O[endoplasmic reticulum] + KLMA_10811_M9_misf_G1 [endoplasmic reticulum] → 3 D-mannose [endoplasmic reticulum] + KLMA_10811_M9_misf_G2 [endoplasmic reticulum] | several | - | - | -
KLMA_10811_M9_ERNG_FL_NG_Htm1p_Pdi1P complex ER demanosylation | 3 H2O[endoplasmic reticulum] + KLMA_10811_M9_misf_G2 [endoplasmic reticulum] → 3 D-mannose [endoplasmic reticulum] + KLMA_10811_M9_misf_G3 [endoplasmic reticulum] | several | - | - | -
KLMA 10811 M9 cycle accumulation sec acc kar2p complex | 50 H2O[endoplasmic reticulum] + 50 ATP [endoplasmic reticulum] + KLMA_10811_M9_misf2 [endoplasmic reticulum] → 50 H+[endoplasmic reticulum] + 50 phosphate [endoplasmic reticulum] + 50 ADP [endoplasmic reticulum] + KLMA_10811_M9_misfolding_acc [endoplasmic reticulum] | several | - | - | -
KLMA_10831_M9_ER demanosylation_s_ERAD3A_sec_Mns1p_complex | 5 H2O[endoplasmic reticulum] + KLMA_10831_M9_misf_G1 [endoplasmic reticulum] → 5 D-mannose [endoplasmic reticulum] + KLMA_10831_M9_misf_G2 [endoplasmic reticulum] | several | - | - | -
KLMA_10831_M9_ERNG_FL_NG_Htm1p_Pdi1P complex ER demanosylation | 5 H2O[endoplasmic reticulum] + KLMA_10831_M9_misf_G2 [endoplasmic reticulum] → 5 D-mannose [endoplasmic reticulum] + KLMA_10831_M9_misf_G3 [endoplasmic reticulum] | several | - | - | -
KLMA 10831 M9 cycle accumulation sec acc kar2p complex | 140 H2O[endoplasmic reticulum] + 140 ATP [endoplasmic reticulum] + KLMA_10831_M9_misf2 [endoplasmic reticulum] → 140 H+[endoplasmic reticulum] + 140 phosphate [endoplasmic reticulum] + 140 ADP [endoplasmic reticulum] + KLMA_10831_M9_misfolding_acc [endoplasmic reticulum] | several | - | - | -
KLMA_10834_DSB_PDI_BIP_NEFS_complex Formation of folding complex with Kar2ATP and disulfide bond formation | 12.05 H2O[endoplasmic reticulum] + 12.05 ATP [endoplasmic reticulum] + KLMA_10834 [endoplasmic reticulum] → 12.05 H+[endoplasmic reticulum] + 12.05 phosphate [endoplasmic reticulum] + 12.05 ADP [endoplasmic reticulum] + KLMA_10834_Kar2ATPcplx [endoplasmic reticulum] | several | - | - | -
KLMA 10836 ERAD misfold sec Kar2p complex | 13 H2O[endoplasmic reticulum] + 13 ATP [endoplasmic reticulum] + KLMA_10836 [endoplasmic reticulum] → 13 H+[endoplasmic reticulum] + 13 phosphate [endoplasmic reticulum] + 13 ADP [endoplasmic reticulum] + KLMA_10836_misf [endoplasmic reticulum] | several | - | - | -
KLMA 10836 cycle accumulation sec acc kar2p complex | 130 H2O[endoplasmic reticulum] + 130 ATP [endoplasmic reticulum] + KLMA_10836_misf2 [endoplasmic reticulum] → 130 H+[endoplasmic reticulum] + 130 phosphate [endoplasmic reticulum] + 130 ADP [endoplasmic reticulum] + KLMA_10836_misfolding_acc [endoplasmic reticulum] | several | - | - | -
KLMA_10836_COPII_TransM_ERGL1B_sec_Sec12p_Sar1p_Sec23p_Sec24p_Bet1p_Bos1p_complex Pre budding complex forming for soluble proteins | H2O[endoplasmic reticulum] + GTP [endoplasmic reticulum] + KLMA_10836 [endoplasmic reticulum] → H+[endoplasmic reticulum] + GDP [endoplasmic reticulum] + phosphate [endoplasmic reticulum] + KLMA_10836_COP_coated [endoplasmic reticulum] | several | - | - | -
KLMA_10836_COPII_common_ERGLA_Sec12p_Sar1p_Sec23p_Sec24p_Erv29p COPII formation | KLMA_10836_COP_coated [endoplasmic reticulum] → KLMA 10836 COP coated [cytoplasm] | several | - | - | -
KLMA_10836_COPII_common_ERGLA_Ypt1p_Uso1p_bug1p_Bet3p_Bet5p_Trs20p_Trs23p_Trs31p_Trs33p COPII fusion | H2O [cytoplasm] + GTP [cytoplasm] + KLMA 10836 COP coated [cytoplasm] → H+ [cytoplasm] + phosphate [cytoplasm] + GDP [cytoplasm] + KLMA_10836[Golgi] [Golgi] | several | - | - | -
KLMA 20004 ERAD misfold sec Kar2p complex | 20 H2O[endoplasmic reticulum] + 20 ATP [endoplasmic reticulum] + KLMA_20004 [endoplasmic reticulum] → 20 H+[endoplasmic reticulum] + 20 phosphate [endoplasmic reticulum] + 20 ADP [endoplasmic reticulum] + KLMA_20004_misf [endoplasmic reticulum] | several | - | - | -
KLMA 20004 cycle accumulation sec acc kar2p complex | 200 H2O[endoplasmic reticulum] + 200 ATP [endoplasmic reticulum] + KLMA_20004_misf2 [endoplasmic reticulum] → 200 H+[endoplasmic reticulum] + 200 phosphate [endoplasmic reticulum] + 200 ADP [endoplasmic reticulum] + KLMA_20004_misfolding_acc [endoplasmic reticulum] | several | - | - | -
KLMA_20004_COPII_TransM_ERGL1B_sec_Sec12p_Sar1p_Sec23p_Sec24p_Bet1p_Bos1p_complex Pre budding complex forming for soluble proteins | H2O[endoplasmic reticulum] + GTP [endoplasmic reticulum] + KLMA_20004 [endoplasmic reticulum] → H+[endoplasmic reticulum] + GDP [endoplasmic reticulum] + phosphate [endoplasmic reticulum] + KLMA_20004_COP_coated [endoplasmic reticulum] | several | - | - | -
KLMA_20004_COPII_common_ERGLA_Sec12p_Sar1p_Sec23p_Sec24p_Erv29p COPII formation | KLMA_20004_COP_coated [endoplasmic reticulum] → KLMA 20004 COP coated [cytoplasm] | several | - | - | -
KLMA_20004_COPII_common_ERGLA_Ypt1p_Uso1p_bug1p_Bet3p_Bet5p_Trs20p_Trs23p_Trs31p_Trs33p COPII fusion | H2O [cytoplasm] + GTP [cytoplasm] + KLMA 20004 COP coated [cytoplasm] → H+ [cytoplasm] + phosphate [cytoplasm] + GDP [cytoplasm] + KLMA_20004[Golgi] [Golgi] | several | - | - | -
KLMA_20008_OG_M1_M9_ER demanosylation_s_ERAD3A_sec_Mns1p_complex | 3 H2O[endoplasmic reticulum] + KLMA_20008_OG_M1_M9_misf_G1 [endoplasmic reticulum] → 3 D-mannose [endoplasmic reticulum] + KLMA_20008_OG_M1_M9_misf_G2 [endoplasmic reticulum] | several | - | - | -
KLMA_20008_OG_M1_M9_ERNG_FL_NG_Htm1p_Pdi1P complex ER demanosylation | 3 H2O[endoplasmic reticulum] + KLMA_20008_OG_M1_M9_misf_G2 [endoplasmic reticulum] → 3 D-mannose [endoplasmic reticulum] + KLMA_20008_OG_M1_M9_misf_G3 [endoplasmic reticulum] | several | - | - | -
KLMA 20008 OG M1 M9 cycle accumulation sec acc kar2p complex | 180 H2O[endoplasmic reticulum] + 180 ATP [endoplasmic reticulum] + KLMA_20008_OG_M1_M9_misf2 [endoplasmic reticulum] → 180 H+[endoplasmic reticulum] + 180 phosphate [endoplasmic reticulum] + 180 ADP [endoplasmic reticulum] + KLMA_20008_OG_M1_M9_misfolding_acc [endoplasmic reticulum] | several | - | - | -
KLMA 20009 ERAD misfold sec Kar2p complex | 7 H2O[endoplasmic reticulum] + 7 ATP [endoplasmic reticulum] + KLMA_20009 [endoplasmic reticulum] → 7 H+[endoplasmic reticulum] + 7 phosphate [endoplasmic reticulum] + 7 ADP [endoplasmic reticulum] + KLMA_20009_misf [endoplasmic reticulum] | several | - | - | -
KLMA 20009 cycle accumulation sec acc kar2p complex | 70 H2O[endoplasmic reticulum] + 70 ATP [endoplasmic reticulum] + KLMA_20009_misf2 [endoplasmic reticulum] → 70 H+[endoplasmic reticulum] + 70 phosphate [endoplasmic reticulum] + 70 ADP [endoplasmic reticulum] + KLMA_20009_misfolding_acc [endoplasmic reticulum] | several | - | - | -
KLMA_20009_COPII_TransM_ERGL1B_sec_Sec12p_Sar1p_Sec23p_Sec24p_Bet1p_Bos1p_complex Pre budding complex forming for soluble proteins | H2O[endoplasmic reticulum] + GTP [endoplasmic reticulum] + KLMA_20009 [endoplasmic reticulum] → H+[endoplasmic reticulum] + GDP [endoplasmic reticulum] + phosphate [endoplasmic reticulum] + KLMA_20009_COP_coated [endoplasmic reticulum] | several | - | - | -
KLMA_20009_COPII_common_ERGLA_Sec12p_Sar1p_Sec23p_Sec24p_Erv29p COPII formation | KLMA_20009_COP_coated [endoplasmic reticulum] → KLMA 20009 COP coated [cytoplasm] | several | - | - | -
KLMA_20009_COPII_common_ERGLA_Ypt1p_Uso1p_bug1p_Bet3p_Bet5p_Trs20p_Trs23p_Trs31p_Trs33p COPII fusion | H2O [cytoplasm] + GTP [cytoplasm] + KLMA 20009 COP coated [cytoplasm] → H+ [cytoplasm] + phosphate [cytoplasm] + GDP [cytoplasm] + KLMA_20009[Golgi] [Golgi] | several | - | - | -
KLMA 20033 ERAD misfold sec Kar2p complex | 12 H2O[endoplasmic reticulum] + 12 ATP [endoplasmic reticulum] + KLMA_20033 [endoplasmic reticulum] → 12 H+[endoplasmic reticulum] + 12 phosphate [endoplasmic reticulum] + 12 ADP [endoplasmic reticulum] + KLMA_20033_misf [endoplasmic reticulum] | several | - | - | -
KLMA 20033 cycle accumulation sec acc kar2p complex | 120 H2O[endoplasmic reticulum] + 120 ATP [endoplasmic reticulum] + KLMA_20033_misf2 [endoplasmic reticulum] → 120 H+[endoplasmic reticulum] + 120 phosphate [endoplasmic reticulum] + 120 ADP [endoplasmic reticulum] + KLMA_20033_misfolding_acc [endoplasmic reticulum] | several | - | - | -
KLMA_20033_COPII_TransM_ERGL1B_sec_Sec12p_Sar1p_Sec23p_Sec24p_Bet1p_Bos1p_complex Pre budding complex forming for soluble proteins | H2O[endoplasmic reticulum] + GTP [endoplasmic reticulum] + KLMA_20033 [endoplasmic reticulum] → H+[endoplasmic reticulum] + GDP [endoplasmic reticulum] + phosphate [endoplasmic reticulum] + KLMA_20033_COP_coated [endoplasmic reticulum] | several | - | - | -
KLMA_20033_COPII_common_ERGLA_Sec12p_Sar1p_Sec23p_Sec24p_Erv29p COPII formation | KLMA_20033_COP_coated [endoplasmic reticulum] → KLMA 20033 COP coated [cytoplasm] | several | - | - | -
KLMA_20033_COPII_common_ERGLA_Ypt1p_Uso1p_bug1p_Bet3p_Bet5p_Trs20p_Trs23p_Trs31p_Trs33p COPII fusion | H2O [cytoplasm] + GTP [cytoplasm] + KLMA 20033 COP coated [cytoplasm] → H+ [cytoplasm] + phosphate [cytoplasm] + GDP [cytoplasm] + KLMA_20033[Golgi] [Golgi] | several | - | - | -
KLMA 20048 ERAD misfold sec Kar2p complex | 19 H2O[endoplasmic reticulum] + 19 ATP [endoplasmic reticulum] + KLMA_20048 [endoplasmic reticulum] → 19 H+[endoplasmic reticulum] + 19 phosphate [endoplasmic reticulum] + 19 ADP [endoplasmic reticulum] + KLMA_20048_misf [endoplasmic reticulum] | several | - | - | -
KLMA_30124_GPI_GPI transfer using sugar and lipid dispatched from misfolded GPI protein_GPIR_complex | 6-O-2-O-alpha-D-mannosyl-(1-2)-{alpha-D-mannosyl-2-O-((2-aminoethyl)phosphoryl)-(1-2)-alpha-D-mannosyl-(1-6)-2-O-((2-aminoethyl)phosphoryl)-alpha-D-mannosyl-(1-4)-alpha-D-glucosaminyl}-O-inositol-P-ceramide C (C26) [endoplasmic reticulum] + KLMA_30124 [endoplasmic reticulum] → H2O[endoplasmic reticulum] + KLMA_30124_GPI_G6 [endoplasmic reticulum] | several | - | - | -
KLMA 30124 GPI G6 ERAD misfold sec Kar2p complex | 5 H2O[endoplasmic reticulum] + 5 ATP [endoplasmic reticulum] + KLMA_30124_GPI_G6 [endoplasmic reticulum] → 5 H+[endoplasmic reticulum] + 5 phosphate [endoplasmic reticulum] + 5 ADP [endoplasmic reticulum] + KLMA_30124_GPI_G6_misf [endoplasmic reticulum] | several | - | - | -
KLMA_30124_GPI_G6_COPII_GPI_ERGL1C_sec_Sec12p_Sar1p_Sec23p_Sec24p_Emp24p_Erp1p_Erp2p_Erv25p_Bos1p_Bet1p_complex Pre budding complex forming for GPI-anchored proteins | H2O[endoplasmic reticulum] + GTP [endoplasmic reticulum] + KLMA_30124_GPI_G6 [endoplasmic reticulum] → H+[endoplasmic reticulum] + GDP [endoplasmic reticulum] + phosphate [endoplasmic reticulum] + KLMA_30124_GPI_G6_GPI_G1_COP [endoplasmic reticulum] | several | - | - | -
KLMA_30124_GPI_G6_COPII_GPI_ERGLB_Sec13p_Sec31p_Sec16p_Sed4p_Sec5p_Sec17p COPII formation | KLMA_30124_GPI_G6_GPI_G1_COP [endoplasmic reticulum] → KLMA 30124 GPI G6 GPI G2 COP [cytoplasm] | several | - | - | -
KLMA_30124_GPI_G6_COPII_GPI_ERGLB_Ypt1p_Uso1p_bug1p_Bet3p_Bet5p_Trs20p_Trs23p_Trs31p_Trs33p COPII fusion | H2O [cytoplasm] + GTP [cytoplasm] + KLMA 30124 GPI G6 GPI G2 COP [cytoplasm] → H+ [cytoplasm] + phosphate [cytoplasm] + GDP [cytoplasm] + KLMA 30124 GPI G6[Golgi] [Golgi] | several | - | - | -
KLMA 20048 cycle accumulation sec acc kar2p complex | 190 H2O[endoplasmic reticulum] + 190 ATP [endoplasmic reticulum] + KLMA_20048_misf2 [endoplasmic reticulum] → 190 H+[endoplasmic reticulum] + 190 phosphate [endoplasmic reticulum] + 190 ADP [endoplasmic reticulum] + KLMA_20048_misfolding_acc [endoplasmic reticulum] | several | - | - | -
KLMA_20048_s_COPII_normal_ERGL1A_sec_Sec12p_Sar1p_Sec23p_Sec24p_Erv29p_Bet1p_Bos1p_complex Pre budding complex forming for soluble proteins | H2O[endoplasmic reticulum] + GTP [endoplasmic reticulum] + KLMA_20048 [endoplasmic reticulum] → H+[endoplasmic reticulum] + GDP [endoplasmic reticulum] + phosphate [endoplasmic reticulum] + KLMA_20048_COP_coated [endoplasmic reticulum] | several | - | - | -
KLMA_20048_COPII_common_ERGLA_Sec12p_Sar1p_Sec23p_Sec24p_Erv29p COPII formation | KLMA_20048_COP_coated [endoplasmic reticulum] → KLMA 20048 COP coated [cytoplasm] | several | - | - | -
KLMA_20048_COPII_common_ERGLA_Ypt1p_Uso1p_bug1p_Bet3p_Bet5p_Trs20p_Trs23p_Trs31p_Trs33p COPII fusion | H2O [cytoplasm] + GTP [cytoplasm] + KLMA 20048 COP coated [cytoplasm] → H+ [cytoplasm] + phosphate [cytoplasm] + GDP [cytoplasm] + KLMA_20048[Golgi] [Golgi] | several | - | - | -
KLMA_20085_GPI_removal of the unsaturated acyl chain at the sn-2 position of diacylglycerol to form lyso-GPI_Per1p | H2O[endoplasmic reticulum] + KLMA_20085_GPI_G2 [endoplasmic reticulum] → oleate [endoplasmic reticulum] + KLMA_20085_GPI_G3 [endoplasmic reticulum] | several | - | - | -
KLMA_20085_GPI_C26 saturated acyl chain is transferred to the sn-2 position_Gup1p | hexacosanoyl-CoA [endoplasmic reticulum] + KLMA_20085_GPI_G3 [endoplasmic reticulum] → H+[endoplasmic reticulum] + coenzyme A[endoplasmic reticulum] + KLMA_20085_GPI_G4 [endoplasmic reticulum] | several | - | - | -
KLMA_20085_GPI_the lipid moiety is further changed to ceramide consisting of PHS with a hydroxy-C26 fatty acid_Cwh43p_Gpi7p_Mcd4p_complex | ceramide-3(C26) [endoplasmic reticulum] + KLMA_20085_GPI_G4 [endoplasmic reticulum] → 1,2-diacyl-sn-glycerol[endoplasmic reticulum] + KLMA_20085_GPI_G5 [endoplasmic reticulum] | several | - | - | -
KLMA_20085_GPI_removes a PEtN on the second mannose_Ted1p | H2O[endoplasmic reticulum] + KLMA_20085_GPI_G5 [endoplasmic reticulum] → O-phosphoethanolamine [endoplasmic reticulum] + KLMA_20085_GPI_G6 [endoplasmic reticulum] | several | - | - | -
KLMA_20085_GPI_G6_M9_ER demanosylation_s_ERAD3A_sec_Mns1p_complex | H2O[endoplasmic reticulum] + KLMA_20085_GPI_G6_M9_misf_G1 [endoplasmic reticulum] → D-mannose [endoplasmic reticulum] + KLMA_20085_GPI_G6_M9_misf_G2 [endoplasmic reticulum] | several | - | - | -
KLMA_20085_GPI_G6_M9_ERNG_FL_NG_Htm1p_Pdi1P complex ER demanosylation | H2O[endoplasmic reticulum] + KLMA_20085_GPI_G6_M9_misf_G2 [endoplasmic reticulum] → D-mannose [endoplasmic reticulum] + KLMA_20085_GPI_G6_M9_misf_G3 [endoplasmic reticulum] | several | - | - | -
KLMA 20085 GPI G6 M9 GPImisfoldII | H2O[endoplasmic reticulum] + KLMA_20085_GPI_G6_M9_misf_G3 [endoplasmic reticulum] → 6-O-2-O-alpha-D-mannosyl-(1-2)-{alpha-D-mannosyl-2-O-((2-aminoethyl)phosphoryl)-(1-2)-alpha-D-mannosyl-(1-6)-2-O-((2-aminoethyl)phosphoryl)-alpha-D-mannosyl-(1-4)-alpha-D-glucosaminyl}-O-inositol-P-ceramide C (C26) [endoplasmic reticulum] + KLMA_20085_GPI_G6_M9_misf_G4 [endoplasmic reticulum] | several | - | - | -
KLMA_30164_GPI_GPI transfer using sugar and lipid dispatched from misfolded GPI protein_GPIR_complex | 6-O-2-O-alpha-D-mannosyl-(1-2)-{alpha-D-mannosyl-2-O-((2-aminoethyl)phosphoryl)-(1-2)-alpha-D-mannosyl-(1-6)-2-O-((2-aminoethyl)phosphoryl)-alpha-D-mannosyl-(1-4)-alpha-D-glucosaminyl}-O-inositol-P-ceramide C (C26) [endoplasmic reticulum] + KLMA_30164 [endoplasmic reticulum] → H2O[endoplasmic reticulum] + KLMA_30164_GPI_G6 [endoplasmic reticulum] | several | - | - | -
KLMA_30164_GPI_G6_ERNG_NG_OSTC_complex ER N-glycosylation | 2 Glucose(3)Mannose(9)GlucoseNAc(2)-PP-dolichol [endoplasmic reticulum] + KLMA_30164_GPI_G6 [endoplasmic reticulum] → 2 dolichyl phosphate[endoplasmic reticulum] + KLMA_30164_GPI_G6_G3M9 [endoplasmic reticulum] | several | - | - | -
KLMA_30164_GPI_G6_ERNG_FLI_NG_Cwh41p_complex ER Glycan trimming I | 2 H2O[endoplasmic reticulum] + KLMA_30164_GPI_G6_G3M9 [endoplasmic reticulum] → 2 D-glucose[endoplasmic reticulum] + KLMA_30164_GPI_G6_G2M9 [endoplasmic reticulum] | several | - | - | -
KLMA_30164_GPI_G6_ERNG_FLII_NG_Rot2p_complex ER Glycan trimming II | 2 H2O[endoplasmic reticulum] + KLMA_30164_GPI_G6_G2M9 [endoplasmic reticulum] → 2 D-glucose[endoplasmic reticulum] + KLMA_30164_GPI_G6_G1M9 [endoplasmic reticulum] | several | - | - | -
KLMA_30164_GPI_G6_ERNG_FLIII_NG_Rot2p_complex ER Glycan trimming III | 2 H2O[endoplasmic reticulum] + KLMA_30164_GPI_G6_G1M9 [endoplasmic reticulum] → 2 D-glucose[endoplasmic reticulum] + KLMA_30164_GPI_G6_M9 [endoplasmic reticulum] | several | - | - | -
KLMA_30164_GPI_G6_ERNG_FLIV_NG_Mns1p_complex ER demanosylation I | 2 H2O[endoplasmic reticulum] + KLMA_30164_GPI_G6_M9 [endoplasmic reticulum] → 2 D-mannose [endoplasmic reticulum] + KLMA_30164_GPI_G6_M8 [endoplasmic reticulum] | several | - | - | -
KLMA_30164_GPI_G6_M8_COPII_GPI_ERGL1C_sec_Sec12p_Sar1p_Sec23p_Sec24p_Emp24p_Erp1p_Erp2p_Erv25p_Bos1p_Bet1p_complex Pre budding complex forming for GPI-anchored proteins | H2O[endoplasmic reticulum] + GTP [endoplasmic reticulum] + KLMA_30164_GPI_G6_M8 [endoplasmic reticulum] → H+[endoplasmic reticulum] + GDP [endoplasmic reticulum] + phosphate [endoplasmic reticulum] + KLMA_30164_GPI_G6_M8_GPI_G1_COP [endoplasmic reticulum] | several | - | - | -
KLMA_30164_GPI_G6_M8_COPII_GPI_ERGLB_Sec13p_Sec31p_Sec16p_Sed4p_Sec5p_Sec17p COPII formation | KLMA_30164_GPI_G6_M8_GPI_G1_COP [endoplasmic reticulum] → KLMA 30164 GPI G6 M8 GPI G2 COP [cytoplasm] | several | - | - | -
KLMA_30164_GPI_G6_M8_COPII_GPI_ERGLB_Ypt1p_Uso1p_bug1p_Bet3p_Bet5p_Trs20p_Trs23p_Trs31p_Trs33p COPII fusion | H2O [cytoplasm] + GTP [cytoplasm] + KLMA 30164 GPI G6 M8 GPI G2 COP [cytoplasm] → H+ [cytoplasm] + phosphate [cytoplasm] + GDP [cytoplasm] + KLMA 30164 GPI G6 M8[Golgi] [Golgi] | several | - | - | -
KLMA 30164 GPI G6 M9 ERAD misfold sec Kar2p complex | 11 H2O[endoplasmic reticulum] + 11 ATP [endoplasmic reticulum] + KLMA_30164_GPI_G6_M9 [endoplasmic reticulum] → 11 H+[endoplasmic reticulum] + 11 phosphate [endoplasmic reticulum] + 11 ADP [endoplasmic reticulum] + KLMA_30164_GPI_G6_M9_misf [endoplasmic reticulum] | several | - | - | -
KLMA 20085 GPI G6 M9 cycle accumulation sec acc kar2p complex | 50 H2O[endoplasmic reticulum] + 50 ATP [endoplasmic reticulum] + KLMA_20085_GPI_G6_M9_misf2 [endoplasmic reticulum] → 50 H+[endoplasmic reticulum] + 50 phosphate [endoplasmic reticulum] + 50 ADP [endoplasmic reticulum] + KLMA_20085_GPI_G6_M9_misfolding_acc [endoplasmic reticulum] | several | - | - | -
KLMA 20093 ERAD misfold sec Kar2p complex | 6 H2O[endoplasmic reticulum] + 6 ATP [endoplasmic reticulum] + KLMA_20093 [endoplasmic reticulum] → 6 H+[endoplasmic reticulum] + 6 phosphate [endoplasmic reticulum] + 6 ADP [endoplasmic reticulum] + KLMA_20093_misf [endoplasmic reticulum] | several | - | - | -
KLMA 20093 cycle accumulation sec acc kar2p complex | 60 H2O[endoplasmic reticulum] + 60 ATP [endoplasmic reticulum] + KLMA_20093_misf2 [endoplasmic reticulum] → 60 H+[endoplasmic reticulum] + 60 phosphate [endoplasmic reticulum] + 60 ADP [endoplasmic reticulum] + KLMA_20093_misfolding_acc [endoplasmic reticulum] | several | - | - | -
KLMA_20093_s_COPII_normal_ERGL1A_sec_Sec12p_Sar1p_Sec23p_Sec24p_Erv29p_Bet1p_Bos1p_complex Pre budding complex forming for soluble proteins | H2O[endoplasmic reticulum] + GTP [endoplasmic reticulum] + KLMA_20093 [endoplasmic reticulum] → H+[endoplasmic reticulum] + GDP [endoplasmic reticulum] + phosphate [endoplasmic reticulum] + KLMA_20093_COP_coated [endoplasmic reticulum] | several | - | - | -
KLMA_20093_COPII_common_ERGLA_Sec12p_Sar1p_Sec23p_Sec24p_Erv29p COPII formation | KLMA_20093_COP_coated [endoplasmic reticulum] → KLMA 20093 COP coated [cytoplasm] | several | - | - | -
KLMA_20093_COPII_common_ERGLA_Ypt1p_Uso1p_bug1p_Bet3p_Bet5p_Trs20p_Trs23p_Trs31p_Trs33p COPII fusion | H2O [cytoplasm] + GTP [cytoplasm] + KLMA 20093 COP coated [cytoplasm] → H+ [cytoplasm] + phosphate [cytoplasm] + GDP [cytoplasm] + KLMA_20093[Golgi] [Golgi] | several | - | - | -
KLMA 20099 ERAD misfold sec Kar2p complex | 7 H2O[endoplasmic reticulum] + 7 ATP [endoplasmic reticulum] + KLMA_20099 [endoplasmic reticulum] → 7 H+[endoplasmic reticulum] + 7 phosphate [endoplasmic reticulum] + 7 ADP [endoplasmic reticulum] + KLMA_20099_misf [endoplasmic reticulum] | several | - | - | -
KLMA 20099 cycle accumulation sec acc kar2p complex | 70 H2O[endoplasmic reticulum] + 70 ATP [endoplasmic reticulum] + KLMA_20099_misf2 [endoplasmic reticulum] → 70 H+[endoplasmic reticulum] + 70 phosphate [endoplasmic reticulum] + 70 ADP [endoplasmic reticulum] + KLMA_20099_misfolding_acc [endoplasmic reticulum] | several | - | - | -
KLMA_20099_COPII_TransM_ERGL1B_sec_Sec12p_Sar1p_Sec23p_Sec24p_Bet1p_Bos1p_complex Pre budding complex forming for soluble proteins | H2O[endoplasmic reticulum] + GTP [endoplasmic reticulum] + KLMA_20099 [endoplasmic reticulum] → H+[endoplasmic reticulum] + GDP [endoplasmic reticulum] + phosphate [endoplasmic reticulum] + KLMA_20099_COP_coated [endoplasmic reticulum] | several | - | - | -